AGORA2 Escherichia coli B799: Ubiquinone and other terpenoid-quinone biosynthesis
Organism: Escherichia coli B799
29 reactions and 18 genes.

reaction | equation | compartment | EC | gene rule | PMID
2OMMBOX: oxidoreductase | 2-Octaprenyl-3-methyl-6-methoxy-1,4-benzoquinone + NADPH + O2 => H2O + NADP+ + 2-Octaprenyl-3-methyl-5-hydroxy-6-methoxy-1,4-benzoquinone | cytosol | 1.14.13.- | 550682.3.3195_16.peg | -
DMQMT2: 3-demethylubiquinone-9 3-o-methyltransferase | S-Adenosyl-L-methionine + 2-Octaprenyl-3-methyl-5-hydroxy-6-methoxy-1,4-benzoquinone <=> S-Adenosyl-L-homocysteine + Ubiquinone-8 | cytosol | 2.1.1.64 | 550682.3.777_11.peg or 550682.3.777_11.peg | -
AMMQT72: S-adenosylmethione,2-demthylmenaquinone methyltransferase (menaquinone 7) | S-Adenosyl-L-homocysteine + Menaquinol 7 + NADP+ => 2-Demethylmenaquinone 7 + S-Adenosyl-L-methionine + NADPH | cytosol | - | - | -
DHNAOT7: 1,4-dihydroxy-2-naphthoate polyprenyltransferase | 2-Demethylmenaquinone 7 + CO2 + NADH + Diphosphate => 1,4-Dihydroxy-2-naphthoate + all-trans-Heptaprenyl diphosphate + NAD+ | cytosol | 2.5.1.74 | - | -
DHNAOPT: 1,4-dihydroxy-2-naphthoate octaprenyltransferase (EC 2.5.1.74) | 1,4-Dihydroxy-2-naphthoate + Phytyl diphosphate <=> CO2 + Demethylphylloquinone + H+ + Diphosphate | cytosol | 2.5.1.74 | WP_001307494.1 | -
DHNAOT: 1,4-dihydroxy-2-naphthoate octaprenyltransferase | 1,4-Dihydroxy-2-naphthoate + all-trans-Octaprenyl diphosphate => 2-Demethylmenaquinone 8 + CO2 + H+ + Diphosphate | cytosol | - | 550682.3.2820.peg | -
AMMQT8r: S-adenosylmethione:2-demthylmenaquinone methyltransferase (menaquinone 8) | 2-Demethylmenaquinone 8 + S-Adenosyl-L-methionine <=> S-Adenosyl-L-homocysteine + H+ + Menaquinone 8 | cytosol | - | 550682.3.2719.peg | -
DHNAOT4: 1,4-dihydroxy-2-naphthoate octaprenyltransferase | 1,4-Dihydroxy-2-naphthoate + H+ + all-trans-Octaprenyl diphosphate => 2-Demethylmenaquinol 8 + CO2 + Diphosphate | cytosol | 2.5.1.74 | WP_001307494.1 | -
AMMQLT8: S-adenosylmethione:2-demthylmenaquinole methyltransferase (menaquinone 8) | 2-Demethylmenaquinol 8 + S-Adenosyl-L-methionine => S-Adenosyl-L-homocysteine + H+ + Menaquinol 8 | cytosol | 2.1.1.163 | - | -
DMQMT: 3-Dimethylubiquinonol 3-methyltransferase | 2-Octaprenyl-3-methyl-5-hydroxy-6-methoxy-1,4-benzoquinol + S-Adenosyl-L-methionine => S-Adenosyl-L-homocysteine + H+ + Ubiquinol-8 | cytosol | 2.1.1.64 | - | -
OHPHM: 2-octaprenyl-6-hydroxyphenol methylase | 2-Octaprenyl-6-hydroxyphenol + S-Adenosyl-L-methionine => 2-Octaprenyl-6-methoxyphenol + S-Adenosyl-L-homocysteine + H+ | cytosol | 2.1.1.222, 2.1.1.64 | 550682.3.777_11.peg or 550682.3.777_11.peg | -
2OMPHH: 2-octaprenyl-6-methoxyphenol hydroxylase | 2-Octaprenyl-6-methoxyphenol + O2 => 2-Octaprenyl-6-methoxy-1,4-benzoquinone + H2O | cytosol | 1.14.13.- | 550682.3.1590.peg | -
OMPHHX3: 2-octaprenyl-6-methoxyphenol hydroxylase (anaerobic) | 2-Octaprenyl-6-methoxyphenol + 2 ATP + 3 H2O + NAD+ => 2-Octaprenyl-6-methoxy-1,4-benzoquinol + 2 ADP + 3 H+ + NADH + 2 phosphate | cytosol | 1.14.13.- | - | -
OMBZLM: 2-Octaprenyl-6-methoxy-benzoquinol methylase | 2-Octaprenyl-6-methoxy-1,4-benzoquinol + S-Adenosyl-L-methionine => 2-Octaprenyl-3-methyl-6-methoxy- 1,4-benzoquinol + S-Adenosyl-L-homocysteine + H+ | cytosol | 2.1.1.201 | - | -
OMMBLHX3: 2-Octaprenyl-3-methyl-6-methoxy-1,4-benzoquinol hydroxylase (anaerobic) | 2-Octaprenyl-3-methyl-6-methoxy- 1,4-benzoquinol + 2 ATP + 3 H2O + NAD+ => 2-Octaprenyl-3-methyl-5-hydroxy-6-methoxy-1,4-benzoquinol + 2 ADP + 3 H+ + NADH + 2 phosphate | cytosol | 1.14.13.- | - | -
CHRPL: Chorismate pyruvate lyase | chorismate => 4-hydroxybenzoate + Pyruvate | cytosol | 4.1.3.40 | 550682.3.2932_1.peg | -
HBZOPT: Hydroxybenzoate octaprenyltransferase | 4-hydroxybenzoate + all-trans-Octaprenyl diphosphate => 3-Octaprenyl-4-hydroxybenzoate + Diphosphate | cytosol | 2.5.1.39 | 550682.3.2933_4.peg | -
OPHBDC: Octaprenyl-hydroxybenzoate decarboxylase | 3-Octaprenyl-4-hydroxybenzoate + H+ => 2-Octaprenylphenol + CO2 | cytosol | 4.1.1.- | 550682.3.2727_6.peg | -
NOPHMO: R04987 | 2-Octaprenylphenol + H+ + NADPH + O2 => 2-Octaprenyl-6-hydroxyphenol + H2O + NADP+ | cytosol | 1.14.13.- | 550682.3.1589.peg | -
OPHHX3: 2-Octaprenylphenol hydroxylase (anaerobic) | 2-Octaprenylphenol + 2 ATP + 3 H2O + NAD+ => 2-Octaprenyl-6-hydroxyphenol + 2 ADP + 3 H+ + NADH + 2 phosphate | cytosol | - | - | -
2S6HCC: 2 succinyl 6 hydroxy 2 4 cyclohexadiene 1 carboxylate synthase | 2-Oxoglutarate + H+ + Isochorismate <=> 2-Succinyl-6-hydroxy-2,4-cyclohexadiene-1-carboxylate + CO2 + Pyruvate | cytosol | 4.2.99.20, 2.2.1.9 | - | -
SUCBZS: O-succinylbenzoate-CoA synthase | 2-Succinyl-6-hydroxy-2,4-cyclohexadiene-1-carboxylate => H2O + o-Succinylbenzoate | cytosol | 4.2.1.- | 550682.3.805.peg | -
SUCBZL: o-succinylbenzoate-CoA ligase | ATP + CoA + o-Succinylbenzoate => AMP + Diphosphate + O-Succinylbenzoyl-CoA | cytosol | 6.2.1.26 | 550682.3.804.peg | -
DHNAS: 1,4-dihydroxy-2-naphthoyl-CoA synthase | H+ + O-Succinylbenzoyl-CoA => 1,4-Dihydroxy-2-naphthoyl-CoA + H2O | cytosol | - | ESTG_RS21290 | -
NCOAH: 1,4-dihydroxy-2-naphthoyl-CoA hydrolase | 1,4-Dihydroxy-2-naphthoyl-CoA + H2O => CoA + 1,4-Dihydroxy-2-naphthoate + H+ | cytosol | - | 550682.3.148.peg | -
NPHS: naphthoate synthase | O-Succinylbenzoyl-CoA => CoA + 1,4-Dihydroxy-2-naphthoate | cytosol | 4.1.3.36 | 550682.3.806.peg | -
ICHORS: isochorismate synthase | chorismate <=> Isochorismate | cytosol | 5.4.99.6 | 550682.3.809.peg | -
SEPHCHS: 2-succinyl-5-enolpyruvyl-6-hydroxy-3-cyclohexene-1-carboxylic-acid synthase | 2-Oxoglutarate + H+ + Isochorismate => 2-Succinyl-5-enolpyruvyl-6-hydroxy-3-cyclohexene-1-carboxylate + CO2 | cytosol | 2.2.1.9 | 550682.3.808.peg | -
SHCHCS3: 2-succinyl-6-hydroxy-2,4-cyclohexadiene-1-carboxylate synthase | 2-Succinyl-5-enolpyruvyl-6-hydroxy-3-cyclohexene-1-carboxylate => 2-Succinyl-6-hydroxy-2,4-cyclohexadiene-1-carboxylate + Pyruvate | cytosol | 4.2.99.20 | 550682.3.807.peg | -